Fatty Acid Degradation in Thermus brockianus
Subsystem of KBase model GCF_001880325.1, a genome-scale metabolic model of Thermus brockianus. It holds 4 reactions and 9 genes.
The model file names no subsystems; reactions are grouped by the subsystem or pathway that their identifiers have in BiGG, VMH, KEGG or MetaCyc, so a group may be only a fragment of its pathway.

- NAD + (S)-3-Hydroxybutyryl-CoA <-> NADH + H+ + Acetoacetyl-CoA in the cytosol. (S)-3-Hydroxybutanoyl-CoA:NAD+ oxidoreductase (EC 1.1.1.211, 1.1.1.35), encoded by A0O31_RS10945.
- 2 Acetyl-CoA <-> CoA + Acetoacetyl-CoA in the cytosol. Acetyl-CoA:acetyl-CoA C-acetyltransferase (EC 2.3.1.9), encoded by (A0O31_RS00170 and A0O31_RS10950 and A0O31_RS02385 and A0O31_RS01405) or (A0O31_RS00170 and A0O31_RS02385 and A0O31_RS01405 and A0O31_RS10950).
- (S)-3-Hydroxybutyryl-CoA <-> H2O + Crotonyl-CoA in the cytosol. (S)-3-Hydroxybutanoyl-CoA hydro-lyase (EC 4.2.1.-, 4.2.1.17, 4.2.1.55), encoded by A0O31_RS06310 and A0O31_RS07000 and A0O31_RS09315 and A0O31_RS09650.
- 8 NADH + 9 Acetyl-CoA + 7 H2O2 + 9 H+ -> 8 H2O + 8 NAD + 7 O2 + 8 CoA + Octadecenoyl-CoA in the cytosol. Fatty acid oxidation (double bond on odd num. carbon), peroxisomal, no gene assigned.